Vitamin B12 metabolism in Aeromonas veronii AMC35
Subsystem of AGORA2 Aeromonas veronii AMC35, a genome-scale metabolic model of Aeromonas veronii AMC35, version 2.01. It holds 13 reactions and 11 genes.

reaction | equation | compartment | EC | gene rule | PMID
adenosylcobinamide-phosphate synthase | adenosyl-cobyric acid + D-1-Aminopropan-2-ol O-phosphate + ATP -> Adenosyl cobinamide phosphate + ADP + H+ + phosphate | cytosol | 6.3.1.10 | 1073385.3.3039_33.peg | -
Adenosyl cobinamide phosphate guanyltransferase | Adenosyl cobinamide phosphate + GTP + H+ -> Adenosine-GDP-cobinamide + Diphosphate | cytosol | 2.7.1.156 | - | -
Adenosylcobalamin 5-phosphate synthase | Adenosine-GDP-cobinamide + N1-(alpha-D-ribosyl)-5,6-dimethylbenzimidazole -> Adenosylcobalamin + GMP + H+ | cytosol | 3.1.3.73 | - | -
Cobinamide adenyltransferase | ATP + Cobinamide + H+ <-> Adenosyl cobinamide + triphosphate(5-) | cytosol | 2.5.1.17 | - | -
Adenosyl cobinamide kinase | Adenosyl cobinamide + ATP -> Adenosyl cobinamide phosphate + ADP + H+ | cytosol | 2.7.1.156 | - | -
Oxygen Independent coproporphyrinogen-III oxidase | 2 S-Adenosyl-L-methionine + Coproporphyrinogen III -> 2 CO2 + 2 5-Deoxyadenosine + 2 L-methionine + Protoporphyrinogen IX | cytosol | 1.3.99.22 | HMPREF1170_RS03450 | -
protoporphyrinogen oxidase (anaerobic) | 3 Fumarate + Protoporphyrinogen IX -> Protoporphyrin + 3 Succinate | cytosol | 1.3.3.4 | HMPREF1170_RS02795 | -
cob(I)yrinic acid a,c-diamide adenosyltransferase | ATP + Cob(I)yrinate a,c diamide + H+ -> Adenosyl cobyrinate diamide + triphosphate(5-) | cytosol | 2.5.1.17 | 1073385.3.2137_31.peg | -
alpha-ribazole 5-phosphate phosphatase | N1-(5-Phospho-alpha-D-ribosyl)-5,6-dimethylbenzimidazole + H2O -> phosphate + N1-(alpha-D-ribosyl)-5,6-dimethylbenzimidazole | cytosol | 3.1.3.- | - | -
S adenosyl L methionine uroporphyrinogen III C methyltransferase | S-Adenosyl-L-methionine + Uroporphyrinogen III <-> S-Adenosyl-L-homocysteine + H+ + Precorrin 1 | cytosol | - | HMPREF1170_RS01810 or HMPREF1170_RS19380 or HMPREF1170_RS14690 | -
S adenosyl L methionine precorrin 1 C methyltransferase | S-Adenosyl-L-methionine + Precorrin 1 <-> S-Adenosyl-L-homocysteine + dihydrosirohydrochlorin | cytosol | - | HMPREF1170_RS14690 or HMPREF1170_RS19380 or HMPREF1170_RS01810 | -
sirohydrochlorin dehydrogenase (NAD) | dihydrosirohydrochlorin + NAD+ -> H+ + NADH + sirohydrochlorin | cytosol | 1.3.1.76, 2.1.1.107 | 1073385.3.2929_1_2.peg or 1073385.3.2929_1_2.peg or 1073385.3.359_1_2.peg or 1073385.3.359_1_2.peg or 1073385.3.3860_1_2.peg or 1073385.3.3860_1_2.peg | -
sirohydrochlorin ferrochelatase | Fe2+ + sirohydrochlorin -> 3 H+ + Siroheme | cytosol | 2.1.1.107, 1.3.1.76, 4.99.1.4 | WP_041235216.1 or HMPREF1170_RS19380 or HMPREF1170_RS14690 or HMPREF1170_RS01810 | -

Genes: 1073385.3.3039_33.peg, HMPREF1170_RS03450, 1073385.3.2137_31.peg, HMPREF1170_RS14690, HMPREF1170_RS19380, HMPREF1170_RS01810, HMPREF1170_RS02795, 1073385.3.2929_1_2.peg, 1073385.3.359_1_2.peg, 1073385.3.3860_1_2.peg, WP_041235216.1